Cardiolipin Biosynthesis CL(i-13:0/i-14:0/i-20:0/i-16:0) (SMP0057801, PW058726)

Organism: Homo sapiens
Category: Disease

Description:
Cardiolipin (CL) is an important component of the inner mitochondrial membrane where it constitutes about 20% of the total lipid composition. It is essential for the optimal function of numerous enzymes that are involved in mitochondrial energy metabolism. (Wikipedia) Cardiolipin biosynthesis occurs mainly in the mitochondria, but there also exists an alternative synthesis route for CDP-diacylglycerol that takes place in the endoplasmic reticulum. This second route may supplement this pathway. All membrane-localized enzymes are coloured dark green in the image. First, dihydroxyacetone phosphate (or glycerone phosphate) from glycolysis is used by the cytosolic enzyme glycerol-3-phosphate dehydrogenase [NAD(+)] to synthesize sn-glycerol 3-phosphate. Second, the mitochondrial outer membrane enzyme glycerol-3-phosphate acyltransferase esterifies an acyl-group to the sn-1 position of sn-glycerol 3-phosphate to form 1-acyl-sn-glycerol 3-phosphate (lysophosphatidic acid or LPA). Third, the enzyme 1-acyl-sn-glycerol-3-phosphate acyltransferase converts LPA into phosphatidic acid (PA or 1,2-diacyl-sn-glycerol 3-phosphate) by esterifying an acyl-group to the sn-2 position of the glycerol backbone. PA is then transferred to the inner mitochondrial membrane to continue cardiolipin synthesis. Fourth, magnesium-dependent phosphatidate cytidylyltransferase catalyzes the conversion of PA into CDP-diacylglycerol. Fifth, CDP-diacylglycerol--glycerol-3-phosphate 3-phosphatidyltransferase synthesizes phosphatidylglycerophosphate (PGP). Sixth, phosphatidylglycerophosphatase and protein-tyrosine phosphatase dephosphorylates PGP to form phosphatidylglycerol (PG). Last, cardiolipin synthase catalyzes the synthesis of cardiolipin by transferring a phosphatidyl group from a second CDP-diacylglycerol to PG. It requires a divalent metal cation cofactor. Newly synthesized cardiolipins undergo remodeling, a process carried out by the enzyme tafazzin. A mutated tafazzin gene disrupts this post-synthetic remodeling and causes Barth syndrome (BTHS), an X-linked human disease (PMID: 16973164). BTHS patients seem to lack acyl specificity and consequently, many potential cardiolipin species can exist (PMID: 16226238).

Reactions:
1. NADH + Dihydroxyacetone phosphate + Hydrogen Ion => NAD + Glycerol 3-phosphate; catalysed by Glycerol-3-phosphate dehydrogenase [NAD(+)], cytoplasmic (GPD1)
2. Isotridecanoyl-CoA + Glycerol 3-phosphate => Coenzyme A + LPA(i-13:0/0:0); catalysed by Glycerol-3-phosphate acyltransferase 1, mitochondrial (GPAM)
3. LPA(i-13:0/0:0) + Isotetradecanoyl-CoA => Coenzyme A + PA(i-13:0/i-14:0); catalysed by 1-acyl-sn-glycerol-3-phosphate acyltransferase epsilon (AGPAT5)
4. Cytidine triphosphate + PA(i-13:0/i-14:0) => CDP-DG(i-13:0/i-14:0) + Pyrophosphate; catalysed by Phosphatidate cytidylyltransferase 2 (CDS2); EC 2.7.7.41
5. CDP-DG(i-13:0/i-14:0) + Glycerol 3-phosphate => Cytidine monophosphate + PGP(i-13:0/i-14:0); catalysed by CDP-diacylglycerol--glycerol-3-phosphate 3-phosphatidyltransferase, mitochondrial (PGS1); EC 2.7.8.5
6. Water + PGP(i-13:0/i-14:0) => Phosphate + PG(i-13:0/i-14:0); catalysed by Phosphatidylglycerophosphatase and protein-tyrosine phosphatase 1 (PTPMT1)
7. CDP-DG(i-20:0/i-16:0) + PG(i-13:0/i-14:0) => Cytidine monophosphate + CL(i-13:0/i-14:0/i-20:0/i-16:0); catalysed by Cardiolipin synthase (CRLS1)

Linked pathways:
Glycolysis via Dihydroxyacetone phosphate

Proteins:
Phosphatidate cytidylyltransferase 2 (CDS2, O95674); Cardiolipin synthase (CRLS1, Q9UJA2); CDP-diacylglycerol--glycerol-3-phosphate 3-phosphatidyltransferase, mitochondrial (PGS1, Q32NB8); Glycerol-3-phosphate acyltransferase 1, mitochondrial (GPAM, Q9HCL2); Glycerol-3-phosphate dehydrogenase [NAD(+)], cytoplasmic (GPD1, P21695); Phosphatidylglycerophosphatase and protein-tyrosine phosphatase 1 (PTPMT1, Q8WUK0); 1-acyl-sn-glycerol-3-phosphate acyltransferase epsilon (AGPAT5, Q9NUQ2)

Metabolites:
CDP-DG(i-13:0/i-14:0); CDP-DG(i-20:0/i-16:0); CL(i-13:0/i-14:0/i-20:0/i-16:0); Coenzyme A; Cytidine monophosphate; Cytidine triphosphate; Dihydroxyacetone phosphate; Glycerol 3-phosphate; Hydrogen Ion; Isotetradecanoyl-CoA; Isotridecanoyl-CoA; LPA(i-13:0/0:0); NAD; NADH; PA(i-13:0/i-14:0); PG(i-13:0/i-14:0); PGP(i-13:0/i-14:0); Phosphate; Pyrophosphate; Water

References:
PMID 16678169, PMID 21173190, PMID 22409430, PMID 18238778, PMID 16460752, PMID 24549054, PMID 7772607, PMID 14702039, PMID 17974005